6-hydroxymethyl-dihydropterin diphosphate biosynthesis I in an organism or community that the file does not name
Subsystem of GCA_000742135.1 (dienerlab/2026_strain_course), a genome-scale metabolic model of an organism or community that the file does not name. It holds 10 reactions and 5 genes.

- H2O + GTP → 2 H+ + Formate + 7,8-Dihydroneopterin 3'-triphosphate in the cytosol. GTP 7,8-8,9-dihydrolase (EC 3.5.4.16), encoded by KN046818_1_2824 or KN046818_1_4007.
- H2O + Formamidopyrimidine nucleoside triphosphate ⇌ H+ + Formate + 2,5-Diaminopyrimidine nucleoside triphosphate in the cytosol. formamidopyrimidine nucleoside triphosphate amidohydrolase (EC 3.5.4.16), encoded by KN046818_1_2824 or KN046818_1_4007.
- 2,5-Diaminopyrimidine nucleoside triphosphate ⇌ 2,5-Diamino-6-(5'-triphosphoryl-3',4'-trihydroxy-2'-oxopentyl)- amino-4-oxopyrimidine in the cytosol. 2,5-Diaminopyrimidine nucleoside triphosphate mutase (EC 3.5.4.16), encoded by KN046818_1_2824 or KN046818_1_4007.
- 2,5-Diamino-6-(5'-triphosphoryl-3',4'-trihydroxy-2'-oxopentyl)- amino-4-oxopyrimidine → H2O + 7,8-Dihydroneopterin 3'-triphosphate in the cytosol. 2-Amino-4-hydroxy-6-(erythro-1,2,3-trihydroxypropyl) dihydropteridine triphosphate hydrolase (EC 3.5.4.16), encoded by KN046818_1_2824 or KN046818_1_4007.
- H2O + 7,8-Dihydroneopterin 3'-triphosphate → PPi + H+ + Dihydroneopterin phosphate in the cytosol. Dihydroneopterin triphosphate pyrophosphatase (EC 3.6.1.67), encoded by KN046818_1_2749.
- Phosphate + Dihydroneopterin ⇌ H2O + Dihydroneopterin phosphate in the cytosol. Dihydroneopterin monophosphate dephosphorylase (EC 3.6.1.-), no gene assigned.
- H2O + GTP → H+ + Formamidopyrimidine nucleoside triphosphate in the cytosol. GTP 8,9-hydrolase (EC 3.5.4.16), encoded by KN046818_1_2824 or KN046818_1_4007.
- Dihydroneopterin → Glycolaldehyde + 6-hydroxymethyl dihydropterin in the cytosol. 2-amino-4-hydroxy-6-(D-erythro-1,2,3-trihydroxypropyl)-7,8-dihydropteridine glycolaldehyde-lyase (EC 4.1.2.25), encoded by KN046818_1_3096.
- ATP + 6-hydroxymethyl dihydropterin → H+ + AMP + 2-Amino-4-hydroxy-6-hydroxymethyl-7-8-dihydropteridinediphosphate in the cytosol. ATP:2-amino-4-hydroxy-6-hydroxymethyl-7,8-dihydropteridine 6'-pyrophosphotransferase (EC 2.7.6.3), encoded by KN046818_1_599.
- ATP + 2-amino-6-[1-hydroxyethyl]-7-methyl-7,8-dihydropterin → 2 H+ + AMP + [1-(2-amino-7-methyl-4-oxo-7,8-dihydro-3H-pteridin-6-yl)]ethyl diphosphate in the cytosol. 2-amino-4-hydroxy-6-hydroxymethyldihydropteridine diphosphokinase (EC 2.7.6.3), encoded by KN046818_1_599.